Gut microbiome atlas model msp_0412: Pentose and glucuronate interconversions
Organism: [Bacteroides] sp. CAG:144 (metagenomic species pangenome msp_0412)
21 reactions.
The model file names no subsystems; reactions are grouped by the subsystem or pathway that their identifiers have in BiGG, VMH, KEGG or MetaCyc, so a group may be only a fragment of its pathway.

1. 2,5-dioxopentanoate:NADP+ 5-oxidoreductase, EC 1.2.1.26
   H2O + NADP + 2,5-Dioxopentanoate => NADPH + 2-Oxoglutarate + 2 H+  (cytosol)

2. UTP:alpha-D-glucose-1-phosphate uridylyltransferase, EC 2.7.7.9
   UTP + Glucose-1-phosphate <=> PPi + UDP-glucose  (cytosol)

3. UDPglucose:NAD+ oxidoreductase, EC 1.1.1.22
   H2O + 2 NAD + UDP-glucose => 2 NADH + 3 H+ + UDPglucuronate  (cytosol)

4. D-Xylose ketol-isomerase, EC 5.3.1.5
   Xylose <=> D-Lyxulose  (cytosol)

5. ATP:D-xylulose 5-phosphotransferase, EC 2.7.1.17
   ATP + D-Lyxulose => ADP + D-Xylulose5-phosphate  (cytosol)

6. L-ribulose-5-phosphate 4-epimerase, EC 5.1.3.4
   L-ribulose-5-phosphate <=> D-Xylulose5-phosphate  (cytosol)

7. ATP:D-ribulose 5-phosphotransferase, EC 2.7.1.16, 2.7.1.47
   ATP + D-Ribulose => ADP + D-Ribulose5-phosphate  (cytosol)

8. D-Altronate hydro-lyase, EC 4.2.1.7
   D-Altronate => H2O + 2-keto-3-deoxygluconate  (cytosol)

9. L-Arabitol:NAD+ 1-oxidoreductase, EC 1.1.1.21
   NADH + H+ + L-Arabinose => NAD + L-Lyxitol  (cytosol)

10. L-Arabitol:NADP+ 1-oxidoreductase, EC 1.1.1.21
   NADPH + H+ + L-Arabinose => NADP + L-Lyxitol  (cytosol)

11. L-Arabinose ketol-isomerase, EC 5.3.1.4
   L-Arabinose <=> L-Ribulose  (cytosol)

12. ATP:L-ribulose 5-phosphotransferase, EC 2.7.1.16
   ATP + L-Ribulose => ADP + L-ribulose-5-phosphate  (cytosol)

13. ATP:L-rhamnulose 1-phosphotransferase, EC 2.7.1.5
   ATP + L-Lyxulose <=> ADP + L-Xylulose 1-phosphate  (cytosol)

14. L-Xylulose 1-phosphate lactaldehyde-lyase, EC 4.1.2.19
   L-Xylulose 1-phosphate => Glycerone-phosphate + Glycolaldehyde  (cytosol)

15. D-Altronate:NAD+ 3-oxidoreductase, EC 1.1.1.58
   NAD + D-Altronate <=> NADH + H+ + D-Tagaturonate  (cytosol)

16. D-Galacturonate ketol-isomerase, EC 5.3.1.12
   D-Galacturonate <=> D-Tagaturonate  (cytosol)

17. 4-(4-Deoxy-alpha-D-gluc-4-enuronosyl)-D-galacturonate lyase, EC 4.2.2.6
   4-(4-Deoxy-alpha-D-gluc-4-enuronosyl)-D-galacturonate => 2 5-Dehydro-4-deoxy-D-glucuronate  (cytosol)

18. 5-Dehydro-4-deoxy-D-glucuronate ketol-isomerase, EC 5.3.1.17
   5-Dehydro-4-deoxy-D-glucuronate <=> 2,5-Diketo-3-deoxy-D-gluconate  (cytosol)

19. 2-Dehydro-3-deoxy-D-gluconate:NAD+ 5-oxidoreductase, EC 1.1.1.125, 1.1.1.127
   NADH + H+ + 2,5-Diketo-3-deoxy-D-gluconate => NAD + 2-keto-3-deoxygluconate  (cytosol)

20. D-mannonate hydro-lyase, EC 4.2.1.8
   D-Mannonate => H2O + 2-keto-3-deoxygluconate  (cytosol)

21. rxn05122, EC 3.2.1.67
   H2O + Digalacturonate => 2 D-Galacturonate  (cytosol)